One subsystem of 940296.3 (emmamglass/PATHGENN), a genome-scale metabolic model of Neisseria gonorrhoeae TCDC-NG08107: 3 reactions and 3 genes.
The model file names no subsystems; reactions are grouped by the subsystem or pathway that their identifiers have in BiGG, VMH, KEGG or MetaCyc, so a group may be only a fragment of its pathway.
The model names genes by KEGG entries, such as ngk:NGK_0941. These are probably homologs, not this organism's own genes.

- L-3-Cyanoalanine + L-Glutamate <=> gamma-Glutamyl-beta-cyanoalanine + H2O in the cytosol. (5-Glutamyl)-peptide:amino-acid 5-glutamyltransferase (EC 2.3.2.2), encoded by ngk:NGK_0941 or nmw:NMAA_0824.
- alpha-Aminopropiononitrile + 2 H2O + H+ <=> NH3 + D-Alanine in the cytosol. alpha-Aminopropiononitrile aminohydrolase (EC 3.5.5.1), encoded by pse:NH8B_1273.
- 4-Amino-4-cyanobutanoic acid + 2 H2O <=> NH3 + D-Glutamate in the cytosol. gamma-Amino-gamma-cyanobutanoate aminohydrolase (EC 3.5.5.1), encoded by pse:NH8B_1273.

Genes: ngk:NGK_0941, nmw:NMAA_0824, pse:NH8B_1273

Subsystem: Cyanoamino acid metabolism